A KEGG organism pathway
Organism: Nocardioides sp. LMS-CY (Prokaryotes > Bacteria > Actinomycetota > Nocardioides)
Derived from the reference map by orthology, which does not show that the pathway is active here.
Only part of this genome's gene assignments is listed here.

Interactions and regulation (reference wiring, genes placed by orthology):
  Cobamide coenzyme binds meaB.

Genes:
  meaB (KM427_09240): GTPase [K07588; EC 3.6.5.-]
  meaB (KM427_19715): GTPase [K07588; EC 3.6.5.-]

Name of this pathway: Cobalamin transport and metabolism - Nocardioides sp. LMS-CY
KEGG pathway nocl04980
Class: Organismal Systems > Digestive system
